Cardiolipin Biosynthesis CL(15:0/17:0/a-17:0/22:0) (SMP0279406)

Organism: Mus musculus
Category: Metabolite Pathway / Metabolic

Description
Cardiolipin (CL) is an important component of the inner mitochondrial membrane where it constitutes about 20% of the total lipid composition. It is essential for the optimal function of numerous enzymes that are involved in mitochondrial energy metabolism (Wikipedia). Cardiolipin biosynthesis occurs mainly in the mitochondria, but there also exists an alternative synthesis route for CDP-diacylglycerol that takes place in the endoplasmic reticulum. This second route may supplement this pathway. All membrane-localized enzymes are coloured dark green in the image. First, dihydroxyacetone phosphate (or glycerone phosphate) from glycolysis is used by the cytosolic enzyme glycerol-3-phosphate dehydrogenase [NAD(+)] to synthesize sn-glycerol 3-phosphate. Second, the mitochondrial outer membrane enzyme glycerol-3-phosphate acyltransferase esterifies an acyl-group to the sn-1 position of sn-glycerol 3-phosphate to form 1-acyl-sn-glycerol 3-phosphate (lysophosphatidic acid or LPA). Third, the enzyme 1-acyl-sn-glycerol-3-phosphate acyltransferase converts LPA into phosphatidic acid (PA or 1,2-diacyl-sn-glycerol 3-phosphate) by esterifying an acyl-group to the sn-2 position of the glycerol backbone. PA is then transferred to the inner mitochondrial membrane to continue cardiolipin synthesis. Fourth, magnesium-dependent phosphatidate cytidylyltransferase catalyzes the conversion of PA into CDP-diacylglycerol. Fifth, CDP-diacylglycerol--glycerol-3-phosphate 3-phosphatidyltransferase synthesizes phosphatidylglycerophosphate (PGP). Sixth, phosphatidylglycerophosphatase and protein-tyrosine phosphatase dephosphorylates PGP to form phosphatidylglycerol (PG). Last, cardiolipin synthase catalyzes the synthesis of cardiolipin by transferring a phosphatidyl group from a second CDP-diacylglycerol to PG. It requires a divalent metal cation cofactor.

References
PMID 3027100, PMID 3755721, PMID 3015943, PMID 1721057, PMID 16682971, PMID 16141072